One subsystem of 1430899.3 (emmamglass/ProbioticsAndWomensHealth), a genome-scale metabolic model of Listeria fleischmannii 1991: 18 reactions and 21 genes.
The model file names no subsystems; reactions are grouped by the subsystem or pathway that their identifiers have in BiGG, VMH, KEGG or MetaCyc, so a group may be only a fragment of its pathway.
Gene identifiers with a prefix, such as lmo:lmo1586, appear to be sequence matches in KEGG and can belong to other species.

1. Rxnbwi-19.X, EC 2.7.1.23
   ATP + NAD <-> NADP + ADP + H+  (cytosol)
   Genes: lmo:lmo1586 or lwe:lwe0950

2. Maleamate Amidohydrolase, EC 3.5.1.107
   Maleate + NH3 <-> Maleamate + H2O  (cytosol)
   Genes: caba:SBC2_53520

3. 2,5-Dihydroxypyridine:Oxygen 5,6-Oxidoreductase, EC 1.13.11.9
   2,5-Dihydroxypyridine + O2 -> N-Formyl maleamic acid + H+  (cytosol)
   Genes: halu:HUG12_00315

4. NAD diphosphatase, EC 3.6.1.22, 3.6.1.9
   H2O + NAD -> AMP + 2 H+ + Nicotinamide ribonucleotide  (cytosol)
   Genes: acra:BSY15_422

5. Nicotinamide-D-ribonucleotide amidohydrolase, EC 3.5.1.42
   Nicotinamide ribonucleotide + H2O <-> Nicotinate ribonucleotide + NH3  (cytosol)
   Genes: liv:LIV_1348

6. Nicotinate D-ribonucleotide phosphohydrolase, EC 3.1.3.5
   H2O + Nicotinate ribonucleotide -> Nicotinate D-ribonucleoside + Phosphate  (cytosol)
   Genes: lmn:LM5578_2888 or bck:BCO26_2186

7. Nicotinate D-ribonucleoside:orthophosphate ribosyltransferase, EC 2.4.2.1
   Nicotinate D-ribonucleoside + Phosphate <-> H+ + Niacin + Ribose 1-phosphate  (cytosol)
   Genes: lmf:LMOf2365_1983 or lgz:NCTC10812_00963

8. Nicotinate Phosphoribosyltransferase, EC 2.4.2.11
   PPi + Nicotinate ribonucleotide <-> Niacin + PRPP  (cytosol)
   Genes: aaxa:NCTC10138_01451 or lin:lin1077

9. Nicotinamidase, EC 3.5.1.19, 3.5.1.4
   Nicotinamide + H2O <-> NH3 + Niacin  (cytosol)
   Genes: lsg:lse_2478

10. N-Ribosylnicotinamide:orthophosphate ribosyltransferase, EC 2.4.2.1
   Phosphate + N-Ribosylnicotinamide <-> H+ + Nicotinamide + Ribose 1-phosphate  (cytosol)
   Genes: lmf:LMOf2365_1983 or lgz:NCTC10812_00963

11. Atp:Nicotinamide-Nucleotide Adenylyltransferase, Nucleus, EC 2.7.7.1, 2.7.7.18
   ATP + Nicotinate ribonucleotide -> PPi + Deamido-NAD  (cytosol)
   Genes: bsm:BSM4216_2651 or clt:CM240_1495 or mul:MUL_3692 or smf:Smon_0517

12. Nad(+) Synthetase, EC 6.3.1.5, 6.3.5.1
   Deamido-NAD + ATP + NH3 -> NAD + PPi + AMP + 2 H+  (cytosol)
   Genes: ble:BleG1_2142 or lmos:LMOSLCC7179_1074

13. Deamino-NAD+ nucleotidohydrolase, EC 3.6.1.22, 3.6.1.9
   H2O + Deamido-NAD <-> AMP + 2 H+ + Nicotinate ribonucleotide  (cytosol)
   Genes: acra:BSY15_422

14. Nicotinamide ribonucleotide phosphohydrolase, EC 3.1.3.5
   H2O + Nicotinamide ribonucleotide <-> N-Ribosylnicotinamide + Phosphate  (cytosol)
   Genes: lmn:LM5578_2888 or bck:BCO26_2186

15. N-ribosylnicotinamide ribohydrolase, EC 3.2.2.-, 3.2.2.1
   H2O + N-Ribosylnicotinamide -> beta-D-Ribofuranose + H+ + Nicotinamide  (cytosol)
   Genes: ppe:PEPE_0161

16. ATP:N-ribosylnicotinamide 5'-phosphotransferase, EC 2.7.1.22
   ATP + N-Ribosylnicotinamide <-> ADP + H+ + Nicotinamide ribonucleotide  (cytosol)
   Genes: smf:Smon_0517

17. Atp:Nicotinamide-Nucleotide Adenylyltransferase, Nucleus, EC 2.7.7.1, 2.7.7.18
   ATP + Nicotinamide ribonucleotide <-> NAD + PPi  (cytosol)
   Genes: bsm:BSM4216_2651 or clt:CM240_1495 or mul:MUL_3692 or smf:Smon_0517

18. Quinolinate Synthase, EC 2.5.1.72
   Iminoaspartate + Glycerone-phosphate -> Quinolinate + 2 H2O + Phosphate + H+  (cytosol)
   Genes: saga:M5M_19155

Subsystem: Nicotinate and nicotinamide metabolism